Path2Models BMID000000141123: Zeatin biosynthesis
Organism: Geobacillus sp. (strain C56-T3)
1 reaction and 1 gene.
The model assigns no subsystems; reactions are grouped by the KEGG pathway of their KEGG reaction, so a group may be only a fragment of its pathway. Arrows are two-way because the pipeline did not curate directions.

reaction | equation | compartment | EC | gene rule | PMID
MNXR59223_i: delta2-isopentenyl-diphosphate:tRNA isopentenyltransferase | Dimethylallyl diphosphate + polynucleotide ⇌ diphosphate(3-) + tRNA containing 6-isopentenyladenosine | intracellular | 2.5.1.75, 2.5.1.8 | GC56T3_2239 | -